One subsystem of Model Exported from COBRA Toolbox (emilpaulitz/PCM), a genome-scale metabolic model of an organism or community that the file does not name: 8 reactions and 7 genes.

reaction | equation | compartment | EC | gene rule | PMID
1-(5-phospho-D-ribosyl)-ATP:diphosphate phospho-alpha-D-ribosyl-transferase | Diphosphate, Pyrophosphate + 1-(5-Phospho-D-ribosyl)-ATP <=> Adenosine 5-triphosphate + 6 H+, proton + 5-Phosphoribosyl 1-pyrophosphate | chloroplast | 2.4.2.17 | ATSus_1_1G18610 or ATSus_1_1G52210 | -
5-Amino-2-oxopentanoate:2-oxoglutarate aminotransferase | alpha-Ketoglutarate, 2-Oxoglutarate + H+, proton + L-Histidinol phosphate <=> Glutamate + 3-(Imidazol-4-yl)-2-oxopropyl phosphate | chloroplast | 2.6.1.9 | ATSus_1_1G63880 | -
L-histidinol-phosphate phosphohydrolase | H2O, water + L-Histidinol phosphate => Orthophosphate + 2 H+, proton + L-histidinol | chloroplast | 3.1.3.15 | - | -
D-erythro-1-(Imidazol-4-yl)glycerol 3-phosphate hydro-lyase | D-erythro-1-(Imidazol-4-yl)glycerol 3-phosphate => H2O, water + 3-(Imidazol-4-yl)-2-oxopropyl phosphate | chloroplast | 4.2.1.19 | ATSus_1_3G31660 or ATSus_1_4G22090 | -
Phosphoribosyl-ATP pyrophosphohydrolase | H2O, water + 1-(5-Phospho-D-ribosyl)-ATP => Diphosphate, Pyrophosphate + 3 H+, proton + Phosphoribosyl-AMP | chloroplast | 3.6.1.31 | ATSus_1_1G38460 | -
1-(5-phospho-D-ribosyl)-AMP 1,6-hydrolase | H2O, water + Phosphoribosyl-AMP => 5-(5-Phospho-D-ribosylaminoformimino)-1-(5-phosphoribosyl)-imidazole-4-carboxamide | chloroplast | 3.5.4.19 | ATSus_1_1G38460 | -
N-(5'-phospho-D-ribosylformimino)-5-amino-1- (5''-phospho-D-ribosyl)-4-imidazolecarboxamide ketol-isomerase; | 5-(5-Phospho-D-ribosylaminoformimino)-1-(5-phosphoribosyl)-imidazole-4-carboxamide => N-(5'-Phospho-D-1'-ribulosylformimino)-5-amino-1-(5''-phospho-D-ribosyl)-4-imidazolecarboxamide | chloroplast | 5.3.1.16 | - | -
5-[(5-phospho-1-deoxy-D-ribulos-1-ylamino)methylideneamino]-1-(5-phospho-beta-D-ribosyl)imidazole-4-carboxamide D-erythro-1-(imidazol-4-yl)glycerol 3-phosphate-lyase (L-glutamine-hydrolysing; 5-amino-1-(5-phospho-beta-D-ribosyl)imidazole-4-carboxamide-forming) | Glutamine + N-(5'-Phospho-D-1'-ribulosylformimino)-5-amino-1-(5''-phospho-D-ribosyl)-4-imidazolecarboxamide => Glutamate + 3 H+, proton + D-erythro-1-(Imidazol-4-yl)glycerol 3-phosphate + 5-amino-1-(5-phospho-D-ribosyl)imidazole-4-carboxamide | chloroplast | 4.3.2.10 | ATSus_1_4G34050 | -

Genes: ATSus_1_1G18610, ATSus_1_1G52210, ATSus_1_1G63880, ATSus_1_3G31660, ATSus_1_4G22090, ATSus_1_1G38460, ATSus_1_4G34050

Subsystem: MetaCyc:L-histidine biosynthesis